Reactions with no subsystem in Escherichia coli KTE16
Subsystem of AGORA2 Escherichia coli KTE16, a genome-scale metabolic model of Escherichia coli KTE16, version 2.01. It holds 41 reactions and 19 genes.

reaction | equation | compartment | EC | gene rule | PMID
ATP synthase (four protons for one ATP), periplasmatic | ADP [cytosol] + 4 H+ [periplasm] + phosphate [cytosol] => ATP [cytosol] + H2O [cytosol] + 3 H+ [cytosol] | several | - | - | -
cytochrome oxidase bd (ubiquinol-8: 2 protons), periplasmatic | 2 H+ [cytosol] + 0.5 O2 [cytosol] + Ubiquinol-8 [cytosol] => H2O [cytosol] + 2 H+ [periplasm] + Ubiquinone-8 [cytosol] | several | - | - | -
formate dehydrogenase (quinone-8: 2 protons), periplasmatic | Formate [cytosol] + 3 H+ [cytosol] + Ubiquinone-8 [cytosol] => CO2 [cytosol] + 2 H+ [periplasm] + Ubiquinol-8 [cytosol] | several | - | - | -
FMNH2-dependent monooxygenase | Reduced FMN + Isethionic acid + O2 => FMN + glycolaldehyde + H2O + H+ + Sulfite | cytosol | 1.14.14.5 | WCY_RS15835 or WP_000055976.1 | -
FMNH2-dependent monooxygenase (methanesulfonate) | Reduced FMN + methanesulfonate + O2 => formaldehyde + FMN + H2O + H+ + Sulfite | cytosol | 1.14.14.34, 1.14.14.5, 1.14.14. | WP_000055976.1 or WCY_RS15835 | -
FMNH2-dependent monooxygenase (ethanesulfonate) | ethanesulfonate + Reduced FMN + O2 => Acetaldehyde + FMN + H2O + H+ + Sulfite | cytosol | - | WP_000055976.1 or WCY_RS15835 | -
FMNH2-dependent monooxygenase (butanesulfonate) | butanesulfonate + Reduced FMN + O2 => Butanal + FMN + H2O + H+ + Sulfite | cytosol | 1.14.14.5 | WP_000055976.1 or WCY_RS15835 | -
FMN-dependent monooxygenase (hexanesulfonate) | Reduced FMN + hexanesulfonate + O2 => FMN + H2O + H+ + hexanal + Sulfite | cytosol | - | WCY_RS15835 or WP_000055976.1 | -
FMNH2-dependent monooxygenase (sulfoacetate) | Reduced FMN + O2 + sulfoacetate => FMN + glyoxylate + H2O + H+ + Sulfite | cytosol | - | WCY_RS15835 or WP_000055976.1 | -
Fe2 NAD oxidoreductase | 2 Fe2+ + H+ + NAD+ <=> 2 Fe3+ + NADH | cytosol | - | WCY_RS16675 | -
bio1 | 0.0030965 10-Formyltetrahydrofolate + 0.0030965 2-Demethylmenaquinone 8 + 0.0030965 5-Methyltetrahydrofolate + 0.0030965 acyl carrier protein + 0.025011 Peptidoglycan polymer (n subunits) + 0.0030965 Adenosylcobalamin + 0.42793 L-alanine + 0.0030965 S-Adenosyl-L-methionine + 0.2467 L-arginine + 0.20083 L-asparagine + 0.20083 L-aspartate + 40.1102 ATP + 0.0030965 calcium(2+) + 0.0030965 Chloride + 0.010648 cardiolipin (tetraoctadecanoyl, n-C18:0) + 0.010648 cardiolipin (14-methyl-hexadecanoyl, anteiso-C17) + 0.010648 cardiolipin (15-methyl-hexadecanoyl, iso-C17) + 0.0030965 CoA + 0.0030965 Co2+ + 0.025011 core oligosaccharide lipid A + 0.084104 CTP + 0.0030965 Cu2+ + 0.076147 L-cysteine + 0.015764 dATP + 0.016277 dCTP + 0.016277 dGTP + DNA replication + 0.02504 dTDP-L-rhamnose + 0.015764 dTTP + 0.0030965 FAD + 0.0030965 Fe2+ + 0.0030965 Fe3+ + 0.21909 L-glutamine + 0.21909 L-glutamate + 0.50987 Glycine + 0.0030965 Reduced glutathione + 0.13541 GTP + 35.5403 H2O + 0.079264 L-histidine + 0.2418 L-isoleucine + 0.0030965 potassium + 0.02504 KDO(2)-lipid IV(A) with laurate + 0.37539 L-leucine + 0.28544 L-lysine + 0.1278 L-methionine + 0.0030965 magnesium + 0.0030965 Mn2+ + 0.0030965 Menaquinone 8 + 0.0030965 NAD+ + 0.0030965 NADP+ + 0.010648 phosphatidylethanolamine (dioctadecanoyl, n-C18:0) + 0.010648 Phosphatidylethanolamine (14-methyl-hexadecanoyl, anteiso-C17) + 0.010648 Phosphatidylethanolamine (15-methyl-hexadecanoyl, iso-C17) + 0.010648 Phosphatidylglycerol (dioctadecanoyl, n-C18:0) + 0.010648 Phosphatidylglycerol (14-methyl-hexadecanoyl, anteiso-C17) + 0.010648 Phosphatidylglycerol (15-methyl-hexadecanoyl, iso-C17) + 0.15452 L-phenylalanine + 0.0030965 Protoheme + 0.18435 L-proline + Protein biosynthesis + 0.0030965 Putrescine + 0.0030965 Pyridoxal 5-phosphate + 0.0030965 Ubiquinone-8 + 0.0030965 Riboflavin + RNA transcription + 0.17946 L-serine + 0.0030965 Siroheme + 0.0030965 sulfate + 0.0030965 Spermidine + 0.0030965 5,6,7,8-Tetrahydrofolate + 0.0030965 Thiamine diphosphate + 0.21107 L-threonine + 0.047202 L-tryptophan + 0.12068 L-tyrosine + 0.025011 Undecaprenyl diphosphate + 0.090832 UTP + 0.35223 L-valine + 0.0030965 Zinc => 0.025011 Peptidoglycan polymer (n-1 subunits) + 40 ADP + 0.0030965 apoprotein + Produced biomass + 0.0030965 Cobinamide + 0.0030965 5,6-Dimethylbenzimidazole + 40 H+ + 39.9969 phosphate + 0.4846 Diphosphate | cytosol | - | - | -
flavin reductase (NAD) | H+ + NADH + Riboflavin => NAD+ + Reduced riboflavin | cytosol | 1.5.1.36, 1.5.1.41 | WCY_RS18065 | -
frdo | Reduced ferredoxin + NADP+ => Oxidized ferredoxin + H+ + NADPH | cytosol | 1.18.1.2 | WCY_RS23755 or WP_000796345.1 | -
hydrogen:ferredoxin oxidoreductase | Reduced ferredoxin => Oxidized ferredoxin + Hydrogen | cytosol | 1.12.7.2 | - | -
hydrogenase (ubiquinone-8: 2 protons), periplasmatic | Hydrogen [cytosol] + 2 H+ [cytosol] + Ubiquinone-8 [cytosol] => 2 H+ [periplasm] + Ubiquinol-8 [cytosol] | several | - | - | -
Hydrogenase (menaquinone8: 2 protons), periplasmatic | Hydrogen [cytosol] + 2 H+ [cytosol] + Menaquinone 8 [cytosol] => 2 H+ [periplasm] + Menaquinol 8 [cytosol] | several | - | - | -
Cytochrome oxidase, proton pump (Menaquinol), periplasmatic | 4 H+ [cytosol] + Menaquinol 8 [cytosol] + 0.5 O2 [cytosol] => H2O [cytosol] + 4 H+ [periplasm] + Menaquinone 8 [cytosol] | several | - | - | -
NADH dehydrogenase (menaquinone-8 & 0 protons) | H+ + Menaquinone 8 + NADH => Menaquinol 8 + NAD+ | cytosol | 1.6.5.3 | WCY_RS15090 or WP_001295966.1 | -
cytochrome oxidase bd (menaquinol-8: 2 protons), periplasmatic | 2 H+ [cytosol] + Menaquinol 8 [cytosol] + 0.5 O2 [cytosol] => H2O [cytosol] + 2 H+ [periplasm] + Menaquinone 8 [cytosol] | several | - | - | -
Dimethyl sulfoxide reductase (Menaquinol 8) | Dimethyl sulfoxide + Menaquinol 8 => Dimethyl sulfide + H2O + Menaquinone 8 | cytosol | 1.8.5.3 | WCY_RS16010 and WCY_RS16015 and WCY_RS16020 | -
Dimethyl sulfoxide reductase (Menaquinol), periplasmatic | Dimethyl sulfoxide [periplasm] + Menaquinol 8 [cytosol] => Dimethyl sulfide [periplasm] + H2O [periplasm] + Menaquinone 8 [cytosol] | several | - | - | -
Ammonia-forming cytochrome c nitrite reductase, periplasmic (Menaquinol), periplasmatic | 2 H+ [periplasm] + 3 Menaquinol 8 [cytosol] + Nitrite [periplasm] => 2 H2O [periplasm] + 3 Menaquinone 8 [cytosol] + Ammonium [periplasm] | several | - | - | -
Nitrate reductase (Menaquinol-8), periplasmatic | 2 H+ [cytosol] + Menaquinol 8 [cytosol] + Nitrate [cytosol] => H2O [cytosol] + 2 H+ [periplasm] + Menaquinone 8 [cytosol] + Nitrite [cytosol] | several | - | - | -
nitrite Reductase (NADH) | 5 H+ + 3 NADH + Nitrite => 2 H2O + 3 NAD+ + Ammonium | cytosol | 1.7.1.15 | 1169335.3.4506_50.peg | -
Nitrite reductase (NADP) | 5 H+ + 3 NADPH + Nitrite => 2 H2O + 3 NADP+ + Ammonium | cytosol | 1.7.1.4 | 1169335.3.4506_50.peg | -
Cytochrome c nitrite reductase | 6 Ferricytochrome c + 2 H2O + Ammonium <=> 6 Ferrocytochrome C + 8 H+ + Nitrite | cytosol | 1.7.2.2 | WCY_RS22920 or WCY_RS26315 | -
Respiratory nitrate reductase, periplasmic (Menaquinol), periplasmatic | Menaquinol 8 [cytosol] + Nitrate [periplasm] => H2O [periplasm] + Menaquinone 8 [cytosol] + Nitrite [periplasm] | several | - | - | -
Ammonia-forming cytochrome c nitrite reductase, periplasmic (Ubiquinol), periplasmatic | 2 H+ [periplasm] + Nitrite [periplasm] + 3 Ubiquinol-8 [cytosol] => 2 H2O [periplasm] + Ammonium [periplasm] + 3 Ubiquinone-8 [cytosol] | several | - | - | -
Trimethylamine N-oxide reductase (menaquinol 8) | H+ + Menaquinol 8 + Trimethylamine N-oxide => H2O + Menaquinone 8 + trimethylamine | cytosol | 1.6.6.9 | WCY_RS16015 and WCY_RS16010 and WCY_RS16020 | -
Trimethylamine N-oxide reductase menaquinol 8 (extracellular) irreversible, periplasmatic | H+ [periplasm] + Menaquinol 8 [cytosol] + Trimethylamine N-oxide [periplasm] => H2O [periplasm] + Menaquinone 8 [cytosol] + trimethylamine [periplasm] | several | - | - | -
Trimethylamine N-oxide reductase demethylmenaquinol 8 (extracellular), periplasmatic | 2-Demethylmenaquinol 8 [cytosol] + H+ [periplasm] + Trimethylamine N-oxide [periplasm] <=> 2-Demethylmenaquinone 8 [cytosol] + H2O [periplasm] + trimethylamine [periplasm] | several | - | - | -
Hydrogenase (Demethylmenaquinone-8: 2 protons) | 2-Demethylmenaquinone 8 + Hydrogen => 2-Demethylmenaquinol 8 | cytosol | 1.12.99.6 | (WCY_RS04620 or WCY_RS15680) and (WCY_RS15685 or WCY_RS04605) | -
Dimethyl sulfoxide reductase (Demethylmenaquinol 8) | 2-Demethylmenaquinol 8 + Dimethyl sulfoxide => 2-Demethylmenaquinone 8 + Dimethyl sulfide + H2O | cytosol | 1.8.5.3 | WCY_RS16020 and WCY_RS16015 and WCY_RS16010 | -
NADH dehydrogenase (demethylmenaquinone-8 & 0 protons) | 2-Demethylmenaquinone 8 + H+ + NADH => 2-Demethylmenaquinol 8 + NAD+ | cytosol | 1.6.5.3 | WP_001295966.1 or WCY_RS15090 | -
Dimethyl sulfoxide reductase (2-demethylmenaquinone), periplasmatic | 2-Demethylmenaquinol 8 [cytosol] + Dimethyl sulfoxide [periplasm] => 2-Demethylmenaquinone 8 [cytosol] + Dimethyl sulfide [periplasm] + H2O [periplasm] | several | - | - | -
Trimethylamine N-oxide reductase (demethylmenaquinol 8) | 2-Demethylmenaquinol 8 + H+ + Trimethylamine N-oxide => 2-Demethylmenaquinone 8 + H2O + trimethylamine | cytosol | 1.6.6.9 | WCY_RS16010 and WCY_RS16015 and WCY_RS16020 | -
NADH dehydrogenase (ubiquinone-8 ) | H+ + NADH + Ubiquinone-8 => NAD+ + Ubiquinol-8 | cytosol | 1.6.5.3 | WCY_RS15090 or WP_001295966.1 | -
NADH dehydrogenase (ubiquinone-8 & 3.5 protons), periplasmatic | 4.5 H+ [cytosol] + NADH [cytosol] + Ubiquinone-8 [cytosol] => 3.5 H+ [periplasm] + NAD+ [cytosol] + Ubiquinol-8 [cytosol] | several | - | - | -
Nitrate reductase (Ubiquinol-8), periplasmatic | 2 H+ [cytosol] + Nitrate [cytosol] + Ubiquinol-8 [cytosol] => H2O [cytosol] + 2 H+ [periplasm] + Nitrite [cytosol] + Ubiquinone-8 [cytosol] | several | - | - | -
Respiratory nitrate reductase, periplasmic (Ubiquinol), periplasmatic | Nitrate [periplasm] + Ubiquinol-8 [cytosol] => H2O [periplasm] + Nitrite [periplasm] + Ubiquinone-8 [cytosol] | several | - | - | -
sn-glycerol 3-phosphate:quinone oxidoreductase | Glycerol 3-phosphate + Chinone <=> Dihydroxyacetone phosphate + Hydroquinone | cytosol | - | WP_000448157.1 | -

Genes: WCY_RS16010, WCY_RS16015, WCY_RS16020, WCY_RS15835, WP_000055976.1, WCY_RS16675, WCY_RS18065, WCY_RS23755, WP_000796345.1, WCY_RS04620, WCY_RS15680, WCY_RS15685, WCY_RS04605, WCY_RS15090, WP_001295966.1, 1169335.3.4506_50.peg, WCY_RS22920, WCY_RS26315, WP_000448157.1